Lactobacillus jensenii IM18-1 (Tjmoutinho/Lactobacillus): Carbon fixation in photosynthetic organisms
Organism: Lactobacillus jensenii
3 reactions and 4 genes.
The model file names no subsystems; reactions are grouped by the subsystem or pathway that their identifiers have in BiGG, VMH, KEGG or MetaCyc, so a group may be only a fragment of its pathway.

- Sedoheptulose 1,7-bisphosphate <=> Glycerone-phosphate + D-Erythrose4-phosphate in the cytosol. Sedoheptulose 1,7-bisphosphate D-glyceraldehyde-3-phosphate-lyase (EC 4.1.2.-, 4.1.2.13), encoded by 1434653_._3_._peg_._961.
- D-fructose-6-phosphate + Glyceraldehyde3-phosphate <=> D-Xylulose5-phosphate + D-Erythrose4-phosphate in the cytosol. D-Fructose 6-phosphate:D-glyceraldehyde-3-phosphate glycolaldehyde transferase (EC 2.2.1.1), encoded by 1434653_._3_._peg_._435 or 1434653_._3_._peg_._436.
- Phosphate + D-fructose-6-phosphate => H2O + Acetylphosphate + D-Erythrose4-phosphate in the cytosol. D-fructose-6-phosphate D-erythrose-4-phosphate-lyase (adding phosphate; acetyl-phosphate-forming) (EC 4.1.2.22), encoded by 1434653_._3_._peg_._1720.